Tyrosine metabolism in Treponema succinifaciens (metagenomic species pangenome msp_0905c)
Subsystem of Gut microbiome atlas model msp_0905c, a genome-scale metabolic model of Treponema succinifaciens (metagenomic species pangenome msp_0905c). It holds 4 reactions.
The model file names no subsystems; reactions are grouped by the subsystem or pathway that their identifiers have in BiGG, VMH, KEGG or MetaCyc, so a group may be only a fragment of its pathway.

1. Gentisate aldehyde:NAD+ oxidoreductase (rxn01918), EC 1.2.1.29, 1.2.3.1
   H2O + NAD + Gentisate aldehyde => NADH + 2 H+ + Gentisate  (cytosol)

2. rxn01920, EC 1.2.1.29, 1.2.3.1
   H2O + O2 + Gentisate aldehyde => H2O2 + H+ + Gentisate  (cytosol)

3. 4-Hydroxyphenylacetate:CoA ligase (AMP-forming) (rxn01946), EC 6.2.1.30, 6.2.1.-
   ATP + CoA + H+ + 4-Hydroxyphenylacetate => PPi + AMP + 4-Hydroxyphenylacetyl-CoA  (cytosol)

4. 3,4-Dihydroxyphenylethyleneglycol:NAD+ oxidoreductase (rxn03333), EC 1.1.1.1
   NADH + H+ + 3,4-Dihydroxymandelaldehyde => NAD + 3,4-Dihydroxyphenylethyleneglycol  (cytosol)